A KEGG organism pathway
Organism: Candidatus Accumulibacter phosphatis (Prokaryotes > Bacteria > Betaproteobacteria > Accumulibacter)
Derived from the reference map by orthology, which does not show that the pathway is active here.

Reaction sequence 1:
1. alpha-D-Glucose => alpha-D-Glucose 6-phosphate. ATP + alpha-D-Glucose <=> ADP + alpha-D-Glucose 6-phosphate (R01786, EC 2.7.1.2). Catalysed by glucokinase: CAP2UW1_0254.
2. alpha-D-Glucose 6-phosphate <=> D-Fructose 6-phosphate (R13199, EC 5.3.1.9). Catalysed by glucose-6-phosphate isomerase: CAP2UW1_2124.
3. D-Fructose 6-phosphate => D-Fructose 1,6-bisphosphate. ATP + D-Fructose 6-phosphate <=> ADP + D-Fructose 1,6-bisphosphate (R00756, EC 2.7.1.11). Catalysed by 6-phosphofructokinase 1: CAP2UW1_0237.
4. D-Fructose 1,6-bisphosphate <=> Glycerone phosphate + D-Glyceraldehyde 3-phosphate (R01068, EC 4.1.2.13). Catalysed by fructose-bisphosphate aldolase, class II: CAP2UW1_0820, CAP2UW1_3196.
5. Glycerone phosphate <=> D-Glyceraldehyde 3-phosphate. D-Glyceraldehyde 3-phosphate <=> Glycerone phosphate (R01015, EC 5.3.1.1). Catalysed by triosephosphate isomerase (TIM): CAP2UW1_0486.
6. D-Glyceraldehyde 3-phosphate <=> 3-Phospho-D-glyceroyl phosphate. D-Glyceraldehyde 3-phosphate + Orthophosphate + NAD+ <=> 3-Phospho-D-glyceroyl phosphate + NADH + H+ (R01061, EC 1.2.1.12). Catalysed by glyceraldehyde 3-phosphate dehydrogenase (phosphorylating): CAP2UW1_0822.
7. 3-Phospho-D-glyceroyl phosphate <=> 3-Phospho-D-glycerate. ATP + 3-Phospho-D-glycerate <=> ADP + 3-Phospho-D-glyceroyl phosphate (R01512, EC 2.7.2.3). Catalysed by phosphoglycerate kinase: CAP2UW1_0487.
8. 3-Phospho-D-glycerate <=> 2-Phospho-D-glycerate. 2-Phospho-D-glycerate <=> 3-Phospho-D-glycerate (R01518, EC 5.4.2.11, 5.4.2.12). Catalysed by 2,3-bisphosphoglycerate-independent phosphoglycerate mutase: CAP2UW1_0408; 2,3-bisphosphoglycerate-dependent phosphoglycerate mutase: CAP2UW1_0305.
9. 2-Phospho-D-glycerate <=> Phosphoenolpyruvate. 2-Phospho-D-glycerate <=> Phosphoenolpyruvate + H2O (R00658, EC 4.2.1.11). Catalysed by enolase 1/2/3: CAP2UW1_2666, CAP2UW1_3325.
10. Phosphoenolpyruvate => Pyruvate. ATP + Pyruvate <=> ADP + Phosphoenolpyruvate (R00200, EC 2.7.1.40). Catalysed by pyruvate kinase: CAP2UW1_0821, CAP2UW1_1860, CAP2UW1_1890.

Reaction sequence 2:
1. Acetyl-CoA + Oxaloacetate <=> Citrate. Citrate + CoA <=> Acetyl-CoA + H2O + Oxaloacetate (R00351, EC 2.3.3.1, 2.3.3.5). Catalysed by citrate synthase: CAP2UW1_2387, CAP2UW1_3105, CAP2UW1_3882; 2-methylcitrate synthase: CAP2UW1_0708.
2. Citrate => Isocitrate. Citrate <=> cis-Aconitate + H2O (R01325, EC 4.2.1.3). Catalysed by aconitate hydratase: CAP2UW1_3037; aconitate hydratase 2 / 2-methylisocitrate dehydratase: CAP2UW1_2356. Then: Isocitrate <=> cis-Aconitate + H2O (R01900, EC 4.2.1.3). Catalysed by aconitate hydratase: CAP2UW1_3037; aconitate hydratase 2 / 2-methylisocitrate dehydratase: CAP2UW1_2356. Alternatively: Citrate <=> Isocitrate (R01324, EC 4.2.1.3). Catalysed by aconitate hydratase: CAP2UW1_3037; aconitate hydratase 2 / 2-methylisocitrate dehydratase: CAP2UW1_2356.
3. Isocitrate => 2-Oxoglutarate. Isocitrate + NADP+ <=> Oxalosuccinate + NADPH + H+ (R01899, EC 1.1.1.42). Catalysed by isocitrate dehydrogenase: CAP2UW1_0663. Then: Oxalosuccinate <=> 2-Oxoglutarate + CO2 (R00268, EC 1.1.1.42). Catalysed by isocitrate dehydrogenase: CAP2UW1_0663. Alternatively: Isocitrate + NADP+ <=> 2-Oxoglutarate + CO2 + NADPH + H+ (R00267, EC 1.1.1.42). Catalysed by isocitrate dehydrogenase: CAP2UW1_0663.
4. 2-Oxoglutarate + Enzyme N6-(lipoyl)lysine => [Dihydrolipoyllysine-residue succinyltransferase] S-succinyldihydrolipoyllysine. 2-Oxoglutarate + Thiamin diphosphate <=> 3-Carboxy-1-hydroxypropyl-ThPP + CO2 (R00621, EC 1.2.4.2). Catalysed by 2-oxoglutarate dehydrogenase E1 component: CAP2UW1_2388. Then: 3-Carboxy-1-hydroxypropyl-ThPP + Enzyme N6-(lipoyl)lysine <=> [Dihydrolipoyllysine-residue succinyltransferase] S-succinyldihydrolipoyllysine + Thiamin diphosphate (R03316, EC 1.2.4.2). Catalysed by 2-oxoglutarate dehydrogenase E1 component: CAP2UW1_2388. Alternatively: 2-Oxoglutarate + Enzyme N6-(lipoyl)lysine <=> [Dihydrolipoyllysine-residue succinyltransferase] S-succinyldihydrolipoyllysine + CO2 (R01700, EC 1.2.4.2). Catalysed by 2-oxoglutarate dehydrogenase E1 component: CAP2UW1_2388.
5. [Dihydrolipoyllysine-residue succinyltransferase] S-succinyldihydrolipoyllysine => Succinyl-CoA + Enzyme N6-(dihydrolipoyl)lysine. Succinyl-CoA + Enzyme N6-(dihydrolipoyl)lysine <=> CoA + [Dihydrolipoyllysine-residue succinyltransferase] S-succinyldihydrolipoyllysine (R02570, EC 2.3.1.61). Catalysed by 2-oxoglutarate dehydrogenase E2 component (dihydrolipoamide succinyltransferase): CAP2UW1_2389.
6. Enzyme N6-(dihydrolipoyl)lysine => Enzyme N6-(lipoyl)lysine. Enzyme N6-(dihydrolipoyl)lysine + NAD+ <=> Enzyme N6-(lipoyl)lysine + NADH + H+ (R07618, EC 1.8.1.4). Catalysed by dihydrolipoyl dehydrogenase: CAP2UW1_1840, CAP2UW1_2390, CAP2UW1_4249.
Alternative to steps 4-5: 2-Oxoglutarate <=> Succinyl-CoA. 2 Reduced ferredoxin + Succinyl-CoA + CO2 + 2 H+ <=> 2 Oxidized ferredoxin + 2-Oxoglutarate + CoA (R01197, EC 1.2.7.11, 1.2.7.3). Catalysed by 2-oxoglutarate/2-oxoacid ferredoxin oxidoreductase subunit alpha: CAP2UW1_2583; 2-oxoglutarate/2-oxoacid ferredoxin oxidoreductase subunit beta: CAP2UW1_2584.
7. Succinyl-CoA <=> Succinate. ATP + Succinate + CoA <=> ADP + Orthophosphate + Succinyl-CoA (R00405, EC 6.2.1.5). Catalysed by succinyl-CoA synthetase alpha subunit: CAP2UW1_0657; succinyl-CoA synthetase beta subunit: CAP2UW1_0656.
8. Succinate <=> Fumarate. Quinone + Succinate <=> Hydroquinone + Fumarate (R02164, EC 1.3.5.1). Catalysed by succinate dehydrogenase flavoprotein subunit: CAP2UW1_2384; succinate dehydrogenase iron-sulfur subunit: CAP2UW1_2385; succinate dehydrogenase cytochrome b subunit: CAP2UW1_2382; succinate dehydrogenase membrane anchor subunit: CAP2UW1_2383; succinate dehydrogenase flavoprotein subunit: CAP2UW1_0926; succinate dehydrogenase iron-sulfur subunit: CAP2UW1_0925; succinate dehydrogenase subunit C: CAP2UW1_0924; succinate dehydrogenase subunit D: CAP2UW1_0923.
9. Fumarate <=> (S)-Malate. (S)-Malate <=> Fumarate + H2O (R01082, EC 4.2.1.2). Catalysed by fumarate hydratase, class I: CAP2UW1_3757.
10. (S)-Malate <=> Oxaloacetate. (S)-Malate + NAD+ <=> Oxaloacetate + NADH + H+ (R00342, EC 1.1.1.37). Catalysed by malate dehydrogenase: CAP2UW1_1299, CAP2UW1_2380.

Reaction sequence 3 (genes listed for only part of it):
1. Acetyl-CoA + Oxaloacetate <=> Citrate. Reaction R00351 (CAP2UW1_2387, CAP2UW1_3105, CAP2UW1_3882, CAP2UW1_0708), as in step 1 of reaction sequence 2.
2. Citrate => cis-Aconitate. Reaction R01325 (CAP2UW1_3037, CAP2UW1_2356), as in step 2 of reaction sequence 2.
3. cis-Aconitate => Isocitrate. Reaction R01900 (CAP2UW1_3037, CAP2UW1_2356), as in step 2 of reaction sequence 2.
4. Isocitrate => Glyoxylate. Isocitrate <=> Succinate + Glyoxylate (R00479, EC 4.1.3.1). Catalysed by isocitrate/methylisocitrate lyase: CAP2UW1_3854.
5. Acetyl-CoA + Glyoxylate => (S)-Malate. (S)-Malate + CoA <=> Acetyl-CoA + H2O + Glyoxylate (R00472, EC 2.3.3.9). Catalysed by malate synthase: CAP2UW1_3850. Alternatively: L-Malyl-CoA <=> Acetyl-CoA + Glyoxylate (R00473, EC 4.1.3.24). Catalysed by malyl-CoA/(S)-citramalyl-CoA lyase: CAP2UW1_2508. Then: L-Malyl-CoA + H2O <=> (S)-Malate + CoA (R10612). No gene is listed for this reaction.
6. (S)-Malate <=> Oxaloacetate. Reaction R00342 (CAP2UW1_1299, CAP2UW1_2380), as in step 10 of reaction sequence 2.

Reaction sequence 4 (genes listed for only part of it):
1. Oxaloacetate + Propanoyl-CoA <=> 2-Methylcitrate. 2-Methylcitrate + CoA <=> Propanoyl-CoA + Oxaloacetate + H2O (R00931, EC 2.3.3.5). Catalysed by 2-methylcitrate synthase: CAP2UW1_0708.
2. 2-Methylcitrate => 2-Methyl-trans-aconitate. Reaction R11263. No gene is listed for this step.
3. 2-Methyl-trans-aconitate => (Z)-But-2-ene-1,2,3-tricarboxylate. Reaction R11264. No gene is listed for this step.
Alternative to steps 2-3: 2-Methylcitrate => (Z)-But-2-ene-1,2,3-tricarboxylate. 2-Methylcitrate <=> (Z)-But-2-ene-1,2,3-tricarboxylate + H2O (R04424, EC 4.2.1.79). Catalysed by 2-methylcitrate dehydratase: CAP2UW1_0709.
4. (Z)-But-2-ene-1,2,3-tricarboxylate <=> (2S,3R)-3-Hydroxybutane-1,2,3-tricarboxylate. (2S,3R)-3-Hydroxybutane-1,2,3-tricarboxylate <=> (Z)-But-2-ene-1,2,3-tricarboxylate + H2O (R04425, EC 4.2.1.99). Catalysed by aconitate hydratase 2 / 2-methylisocitrate dehydratase: CAP2UW1_2356.
5. (2S,3R)-3-Hydroxybutane-1,2,3-tricarboxylate <=> Succinate. (2S,3R)-3-Hydroxybutane-1,2,3-tricarboxylate <=> Pyruvate + Succinate (R00409, EC 4.1.3.30). Catalysed by isocitrate/methylisocitrate lyase: CAP2UW1_3854.
6. Succinate <=> Fumarate. Reaction R02164 (CAP2UW1_2384, CAP2UW1_2385, CAP2UW1_2382, CAP2UW1_2383, CAP2UW1_0926, CAP2UW1_0925, CAP2UW1_0924, CAP2UW1_0923), as in step 8 of reaction sequence 2.
7. Fumarate <=> (S)-Malate. Reaction R01082 (CAP2UW1_3757), as in step 9 of reaction sequence 2.
8. (S)-Malate <=> Oxaloacetate. Reaction R00342 (CAP2UW1_1299, CAP2UW1_2380), as in step 10 of reaction sequence 2.

Reaction sequence 5:
1. Glycine + Lipoylprotein <=> [Protein]-S8-aminomethyldihydrolipoyllysine + CO2 (R03425, EC 1.4.4.2). Catalysed by glycine cleavage system P protein (glycine dehydrogenase): CAP2UW1_1958.
2. [Protein]-S8-aminomethyldihydrolipoyllysine + Tetrahydrofolate <=> Dihydrolipoylprotein + 5,10-Methylenetetrahydrofolate + Ammonia (R04125, EC 2.1.2.10). Catalysed by glycine cleavage system T protein (aminomethyltransferase): CAP2UW1_1960.
3. Dihydrolipoylprotein => Lipoylprotein. Dihydrolipoylprotein + NAD+ <=> Lipoylprotein + NADH + H+ (R03815, EC 1.8.1.4). Catalysed by dihydrolipoyl dehydrogenase: CAP2UW1_1840, CAP2UW1_2390, CAP2UW1_4249.
4. From the substrate of step 2: Glycine + Tetrahydrofolate => Ammonia + 5,10-Methylenetetrahydrofolate. Glycine + Tetrahydrofolate + NAD+ <=> 5,10-Methylenetetrahydrofolate + Ammonia + CO2 + NADH + H+ (R01221, EC 1.4.1.27). Catalysed by glycine cleavage system P protein (glycine dehydrogenase): CAP2UW1_1958; dihydrolipoyl dehydrogenase: CAP2UW1_1840, CAP2UW1_2390, CAP2UW1_4249; glycine cleavage system T protein (aminomethyltransferase): CAP2UW1_1960; glycine cleavage system H protein: CAP2UW1_1959.

Reaction sequence 6:
1. 3-Phospho-D-glycerate => 3-Phosphonooxypyruvate. 3-Phospho-D-glycerate + NAD+ <=> 3-Phosphonooxypyruvate + NADH + H+ (R01513, EC 1.1.1.95). Catalysed by D-3-phosphoglycerate dehydrogenase / 2-oxoglutarate reductase: CAP2UW1_2565.
2. 3-Phosphonooxypyruvate => O-Phospho-L-serine. O-Phospho-L-serine + 2-Oxoglutarate <=> 3-Phosphonooxypyruvate + L-Glutamate (R04173, EC 2.6.1.52). Catalysed by phosphoserine aminotransferase: CAP2UW1_2564.
3. O-Phospho-L-serine => L-Serine. O-Phospho-L-serine + H2O <=> L-Serine + Orthophosphate (R00582, EC 3.1.3.3). Catalysed by phosphoserine / homoserine phosphotransferase: CAP2UW1_3895.

Reaction sequence 7:
1. L-Serine => O-Acetyl-L-serine. L-Serine + Acetyl-CoA <=> O-Acetyl-L-serine + CoA (R00586, EC 2.3.1.30). Catalysed by serine O-acetyltransferase: CAP2UW1_2018.
2. O-Acetyl-L-serine + Hydrogen sulfide => L-Cysteine. O-Acetyl-L-serine + Hydrogen sulfide <=> L-Cysteine + Acetate (R00897, EC 2.5.1.47). Catalysed by cysteine synthase: CAP2UW1_0445, CAP2UW1_4024.

Reaction sequence 8:
1. Acetyl-CoA <=> Acetyl phosphate. Acetyl-CoA + Orthophosphate <=> CoA + Acetyl phosphate (R00230, EC 2.3.1.8). Catalysed by phosphate acetyltransferase: CAP2UW1_1002, CAP2UW1_1514.
2. Acetyl phosphate <=> Acetate. ATP + Acetate <=> ADP + Acetyl phosphate (R00315, EC 2.7.2.1). Catalysed by acetate kinase: CAP2UW1_1515.

Reaction sequence 9:
1. (S)-Malate <=> Pyruvate + CO2. (S)-Malate + NADP+ <=> Pyruvate + CO2 + NADPH + H+ (R00216, EC 1.1.1.40). Catalysed by malate dehydrogenase (oxaloacetate-decarboxylating)(NADP+): CAP2UW1_0018, CAP2UW1_0772.
2. Pyruvate => Phosphoenolpyruvate. ATP + Pyruvate + Orthophosphate <=> AMP + Phosphoenolpyruvate + Diphosphate (R00206, EC 2.7.9.1). Catalysed by pyruvate, orthophosphate dikinase: CAP2UW1_2514.

Reaction sequence 10 (genes listed for only part of it):
1. CO2 + D-Ribulose 1,5-bisphosphate => 3-Phospho-D-glycerate. D-Ribulose 1,5-bisphosphate + CO2 + H2O <=> 2 3-Phospho-D-glycerate (R00024, EC 4.1.1.39). Catalysed by ribulose-bisphosphate carboxylase large chain: CAP2UW1_0825.
2. 3-Phospho-D-glycerate <=> 3-Phospho-D-glyceroyl phosphate. Reaction R01512 (CAP2UW1_0487), as in step 7 of reaction sequence 1.
3. 3-Phospho-D-glyceroyl phosphate <=> D-Glyceraldehyde 3-phosphate. Reaction R01061 (CAP2UW1_0822), as in step 6 of reaction sequence 1.
4. D-Glyceraldehyde 3-phosphate <=> Glycerone phosphate. Reaction R01015 (CAP2UW1_0486), as in step 5 of reaction sequence 1.
5. D-Glyceraldehyde 3-phosphate + Glycerone phosphate <=> D-Fructose 1,6-bisphosphate. Reaction R01068 (CAP2UW1_0820, CAP2UW1_3196), as in step 4 of reaction sequence 1.
6. D-Fructose 1,6-bisphosphate => D-Fructose 6-phosphate. D-Fructose 1,6-bisphosphate + H2O <=> D-Fructose 6-phosphate + Orthophosphate (R00762, EC 3.1.3.11). Catalysed by fructose-1,6-bisphosphatase I / sedoheptulose-1,7-bisphosphatase: CAP2UW1_0957; fructose-1,6-bisphosphatase I: CAP2UW1_3072.
7. D-Fructose 6-phosphate + D-Glyceraldehyde 3-phosphate <=> D-Erythrose 4-phosphate + D-Xylulose 5-phosphate (R01067, EC 2.2.1.1). Catalysed by transketolase: CAP2UW1_0823, CAP2UW1_0959.
8. D-Erythrose 4-phosphate + Glycerone phosphate => Sedoheptulose 1,7-bisphosphate. Sedoheptulose 1,7-bisphosphate <=> Glycerone phosphate + D-Erythrose 4-phosphate (R01829, EC 4.1.2.13). Catalysed by fructose-bisphosphate aldolase, class II: CAP2UW1_0820, CAP2UW1_3196.
9. From the product of step 7: D-Erythrose 4-phosphate + D-Fructose 6-phosphate <=> Sedoheptulose 7-phosphate + D-Glyceraldehyde 3-phosphate. Reaction R08575. No gene is listed for this step.
10. From the product of step 8: Sedoheptulose 1,7-bisphosphate => Sedoheptulose 7-phosphate. Sedoheptulose 1,7-bisphosphate + H2O <=> Sedoheptulose 7-phosphate + Orthophosphate (R01845, EC 3.1.3.11, 3.1.3.37). Catalysed by fructose-1,6-bisphosphatase I / sedoheptulose-1,7-bisphosphatase: CAP2UW1_0957.
11. Sedoheptulose 7-phosphate + D-Glyceraldehyde 3-phosphate <=> D-Ribose 5-phosphate + D-Xylulose 5-phosphate (R01641, EC 2.2.1.1). Catalysed by transketolase: CAP2UW1_0823, CAP2UW1_0959.
12. D-Ribose 5-phosphate <=> D-Ribulose 5-phosphate (R01056, EC 5.3.1.6). Catalysed by ribose 5-phosphate isomerase A: CAP2UW1_4017.
13. From the product of step 11: D-Xylulose 5-phosphate <=> D-Ribulose 5-phosphate. D-Ribulose 5-phosphate <=> D-Xylulose 5-phosphate (R01529, EC 5.1.3.1). Catalysed by ribulose-phosphate 3-epimerase: CAP2UW1_1173.
14. D-Ribulose 5-phosphate => D-Ribulose 1,5-bisphosphate. Reaction R01523. No gene is listed for this step.

Reaction sequence 11 (genes listed for only part of it):
1. Acetyl-CoA <=> Acetoacetyl-CoA. 2 Acetyl-CoA <=> CoA + Acetoacetyl-CoA (R00238, EC 2.3.1.9). Catalysed by acetyl-CoA C-acetyltransferase: CAP2UW1_2144, CAP2UW1_3189, CAP2UW1_3463.
2. Acetoacetyl-CoA <=> (R)-3-Hydroxybutanoyl-CoA. (R)-3-Hydroxybutanoyl-CoA + NADP+ <=> Acetoacetyl-CoA + NADPH + H+ (R01977, EC 1.1.1.36). Catalysed by acetoacetyl-CoA reductase: CAP2UW1_3919.
3. (R)-3-Hydroxybutanoyl-CoA <=> Crotonoyl-CoA. (R)-3-Hydroxybutanoyl-CoA <=> Crotonoyl-CoA + H2O (R03027, EC 4.2.1.55). Catalysed by 3-hydroxybutyryl-CoA dehydratase: CAP2UW1_2503.
4. Crotonoyl-CoA => (2S)-Ethylmalonyl-CoA. (2S)-Ethylmalonyl-CoA + NADP+ <=> Crotonoyl-CoA + CO2 + NADPH + H+ (R09291, EC 1.3.1.85). Catalysed by crotonyl-CoA carboxylase/reductase: CAP2UW1_2501.
5. (2S)-Ethylmalonyl-CoA => (2R)-Ethylmalonyl-CoA. Reaction R09979. No gene is listed for this step.
6. (2R)-Ethylmalonyl-CoA <=> (2S)-Methylsuccinyl-CoA (R09292, EC 5.4.99.63). Catalysed by ethylmalonyl-CoA mutase: CAP2UW1_2499.
7. (2S)-Methylsuccinyl-CoA => 2-Methylfumaryl-CoA. (2S)-Methylsuccinyl-CoA + Electron-transferring flavoprotein <=> 2-Methylfumaryl-CoA + Reduced electron-transferring flavoprotein (R09293, EC 1.3.8.12). Catalysed by (2S)-methylsuccinyl-CoA dehydrogenase: CAP2UW1_2497.
8. 2-Methylfumaryl-CoA <=> L-erythro-3-Methylmalyl-CoA. L-erythro-3-Methylmalyl-CoA <=> 2-Methylfumaryl-CoA + H2O (R05076, EC 4.2.1.148). Catalysed by 2-methylfumaryl-CoA hydratase: CAP2UW1_2498, CAP2UW1_2509.
9. L-erythro-3-Methylmalyl-CoA <=> Propanoyl-CoA + Glyoxylate. Propanoyl-CoA + Glyoxylate <=> L-erythro-3-Methylmalyl-CoA (R00934, EC 4.1.3.24). Catalysed by malyl-CoA/(S)-citramalyl-CoA lyase: CAP2UW1_2508.
10. Glyoxylate <=> L-Malyl-CoA. Reaction R00473 (CAP2UW1_2508), as in step 5 of reaction sequence 3.
11. L-Malyl-CoA => (S)-Malate. Reaction R10612. No gene is listed for this step.
12. From the product of step 9: Propanoyl-CoA => (S)-Methylmalonyl-CoA. ATP + Propanoyl-CoA + HCO3- <=> ADP + Orthophosphate + (S)-Methylmalonyl-CoA (R01859, EC 6.4.1.3). Catalysed by propionyl-CoA carboxylase alpha subunit: CAP2UW1_1136; propionyl-CoA carboxylase beta subunit: CAP2UW1_1137.
13. (S)-Methylmalonyl-CoA => (R)-Methylmalonyl-CoA. Reaction R02765. No gene is listed for this step.
14. (R)-Methylmalonyl-CoA <=> Succinyl-CoA (R00833, EC 5.4.99.2). Catalysed by methylmalonyl-CoA mutase: CAP2UW1_1139.

Reaction sequence 12 (genes listed for only part of it):
1. Acetyl-CoA <=> Pyruvate. 2 Reduced ferredoxin + Acetyl-CoA + CO2 + 2 H+ <=> 2 Oxidized ferredoxin + Pyruvate + CoA (R01196, EC 1.2.7.1, 1.2.7.11). Catalysed by pyruvate ferredoxin oxidoreductase alpha subunit: CAP2UW1_2511; pyruvate ferredoxin oxidoreductase beta subunit: CAP2UW1_2512; pyruvate ferredoxin oxidoreductase gamma subunit: CAP2UW1_2510; 2-oxoglutarate/2-oxoacid ferredoxin oxidoreductase subunit alpha: CAP2UW1_2583; 2-oxoglutarate/2-oxoacid ferredoxin oxidoreductase subunit beta: CAP2UW1_2584.
2. Pyruvate => Phosphoenolpyruvate. Reaction R00206 (CAP2UW1_2514), as in step 2 of reaction sequence 9.
3. Phosphoenolpyruvate => Oxaloacetate. Orthophosphate + Oxaloacetate <=> H2O + Phosphoenolpyruvate + CO2 (R00345, EC 4.1.1.31). Catalysed by phosphoenolpyruvate carboxylase: CAP2UW1_1517.
4. Oxaloacetate <=> (S)-Malate. Reaction R00342 (CAP2UW1_1299, CAP2UW1_2380), as in step 10 of reaction sequence 2.
5. (S)-Malate <=> Fumarate. Reaction R01082 (CAP2UW1_3757), as in step 9 of reaction sequence 2.
6. Fumarate <=> Succinate. Reaction R02164 (CAP2UW1_2384, CAP2UW1_2385, CAP2UW1_2382, CAP2UW1_2383, CAP2UW1_0926, CAP2UW1_0925, CAP2UW1_0924, CAP2UW1_0923), as in step 8 of reaction sequence 2.
7. Succinate <=> Succinyl-CoA. Reaction R00405 (CAP2UW1_0657, CAP2UW1_0656), as in step 7 of reaction sequence 2.
8. Succinyl-CoA <=> 2-Oxoglutarate. Reaction R01197 (CAP2UW1_2583, CAP2UW1_2584), as in the alternative to steps 4-5 of reaction sequence 2.
9. 2-Oxoglutarate <=> Isocitrate. Reaction R00267 (CAP2UW1_0663), as in step 3 of reaction sequence 2.
10. Isocitrate => cis-Aconitate. Reaction R01900 (CAP2UW1_3037, CAP2UW1_2356), as in step 2 of reaction sequence 2.
11. cis-Aconitate => Citrate. Reaction R01325 (CAP2UW1_3037, CAP2UW1_2356), as in step 2 of reaction sequence 2.
12. Citrate => (3S)-Citryl-CoA. Reaction R01322. No gene is listed for this step.
13. (3S)-Citryl-CoA => Oxaloacetate + Acetyl-CoA. Reaction R00354. No gene is listed for this step.

Reaction sequence 13 (genes listed for only part of it):
1. Glycine => L-Serine. 5,10-Methylenetetrahydrofolate + Glycine + H2O <=> Tetrahydrofolate + L-Serine (R00945, EC 2.1.2.1). Catalysed by glycine hydroxymethyltransferase: CAP2UW1_1498.
2. L-Serine => Hydroxypyruvate. Reaction R00588. No gene is listed for this step.
3. Hydroxypyruvate => D-Glycerate. D-Glycerate + NAD+ <=> Hydroxypyruvate + NADH + H+ (R01388, EC 1.1.1.29). Catalysed by glycerate dehydrogenase: CAP2UW1_4209.
4. D-Glycerate => 2-Phospho-D-glycerate. D-Glycerate + ATP <=> 2-Phospho-D-glycerate + ADP (R08572, EC 2.7.1.165). Catalysed by glycerate 2-kinase: CAP2UW1_2071.
5. 2-Phospho-D-glycerate <=> Phosphoenolpyruvate. Reaction R00658 (CAP2UW1_2666, CAP2UW1_3325), as in step 9 of reaction sequence 1.
6. Phosphoenolpyruvate => Oxaloacetate. Reaction R00345 (CAP2UW1_1517), as in step 3 of reaction sequence 12.
7. Oxaloacetate <=> (S)-Malate. Reaction R00342 (CAP2UW1_1299, CAP2UW1_2380), as in step 10 of reaction sequence 2.
8. (S)-Malate => L-Malyl-CoA. Reaction R01256. No gene is listed for this step.
9. L-Malyl-CoA <=> Glyoxylate. Reaction R00473 (CAP2UW1_2508), as in step 5 of reaction sequence 3.
10. Glyoxylate => Glycine. Reaction R00588. No gene is listed for this step.

Reaction sequence 14 (genes listed for only part of it):
1. beta-D-Glucose 6-phosphate => D-Glucono-1,5-lactone 6-phosphate. Reaction R02736 or R10907. No gene is listed for this step.
2. D-Glucono-1,5-lactone 6-phosphate => 6-Phospho-D-gluconate. Reaction R02035. No gene is listed for this step.
3. 6-Phospho-D-gluconate => D-Ribulose 5-phosphate. 6-Phospho-D-gluconate + NADP+ <=> D-Ribulose 5-phosphate + CO2 + NADPH + H+ (R01528, EC 1.1.1.44). Catalysed by 6-phosphogluconate dehydrogenase: CAP2UW1_2361. Alternatively: 6-Phospho-D-gluconate + NAD+ <=> D-Ribulose 5-phosphate + CO2 + NADH + H+ (R10221, EC 1.1.1.343). Catalysed by 6-phosphogluconate dehydrogenase: CAP2UW1_2361.
4. D-Ribulose 5-phosphate <=> D-Xylulose 5-phosphate. Reaction R01529 (CAP2UW1_1173), as in step 13 of reaction sequence 10.
5. From the product of step 3: D-Ribulose 5-phosphate <=> D-Ribose 5-phosphate. Reaction R01056 (CAP2UW1_4017), as in step 12 of reaction sequence 10.
6. D-Ribose 5-phosphate + D-Xylulose 5-phosphate <=> Sedoheptulose 7-phosphate + D-Glyceraldehyde 3-phosphate. Reaction R01641 (CAP2UW1_0823, CAP2UW1_0959), as in step 11 of reaction sequence 10.
7. Sedoheptulose 7-phosphate + D-Glyceraldehyde 3-phosphate <=> D-Erythrose 4-phosphate + D-Fructose 6-phosphate. Reaction R08575. No gene is listed for this step.
8. D-Erythrose 4-phosphate + D-Xylulose 5-phosphate <=> D-Fructose 6-phosphate + D-Glyceraldehyde 3-phosphate. Reaction R01067 (CAP2UW1_0823, CAP2UW1_0959), as in step 7 of reaction sequence 10.
9. D-Fructose 6-phosphate <=> alpha-D-Glucose 6-phosphate. Reaction R13199 (CAP2UW1_2124), as in step 2 of reaction sequence 1.
10. alpha-D-Glucose 6-phosphate <=> beta-D-Glucose 6-phosphate (R02739, EC 5.3.1.9). Catalysed by glucose-6-phosphate isomerase: CAP2UW1_2124.

Further reactions:
Acetyl-CoA => Malonyl-CoA. ATP + Acetyl-CoA + HCO3- <=> ADP + Orthophosphate + Malonyl-CoA (R00742, EC 6.4.1.2). Catalysed by acetyl-CoA carboxylase, biotin carboxylase subunit: CAP2UW1_4142; acetyl-CoA carboxylase carboxyl transferase subunit alpha: CAP2UW1_2098; acetyl-CoA carboxylase carboxyl transferase subunit beta: CAP2UW1_1232; acetyl-CoA carboxylase biotin carboxyl carrier protein: CAP2UW1_4143.
3-Hydroxypropionyl-CoA => Propenoyl-CoA. 3-Hydroxypropionyl-CoA <=> Propenoyl-CoA + H2O (R03045, EC 4.2.1.17). Catalysed by 3-hydroxyacyl-CoA dehydrogenase / enoyl-CoA hydratase / 3-hydroxybutyryl-CoA epimerase: CAP2UW1_3462.
Succinyl-CoA <=> Succinate. Succinyl-CoA + (S)-Malate <=> Succinate + L-Malyl-CoA (R00406, EC 2.8.3.22). Catalysed by succinyl-CoA:(S)-malate CoA-transferase subunit A: CAP2UW1_2505; succinyl-CoA:(S)-malate CoA-transferase subunit B: CAP2UW1_2506.
(3S)-Citramalyl-CoA <=> Acetyl-CoA + Pyruvate (R00237, EC 4.1.3.25). Catalysed by malyl-CoA/(S)-citramalyl-CoA lyase: CAP2UW1_2508.
4-Hydroxybutyryl-CoA <=> Crotonoyl-CoA. 4-Hydroxybutyryl-CoA <=> Crotonoyl-CoA + H2O (R10782, EC 4.2.1.120). Catalysed by 4-hydroxybutyryl-CoA dehydratase / vinylacetyl-CoA-Delta-isomerase: CAP2UW1_1984.
Crotonoyl-CoA <=> (S)-3-Hydroxybutanoyl-CoA. (S)-3-Hydroxybutanoyl-CoA <=> Crotonoyl-CoA + H2O (R03026, EC 4.2.1.150, 4.2.1.17). Catalysed by short-chain-enoyl-CoA hydratase: CAP2UW1_1244; 3-hydroxyacyl-CoA dehydrogenase / enoyl-CoA hydratase / 3-hydroxybutyryl-CoA epimerase: CAP2UW1_3462.
(S)-3-Hydroxybutanoyl-CoA <=> Acetoacetyl-CoA. (S)-3-Hydroxybutanoyl-CoA + NAD+ <=> Acetoacetyl-CoA + NADH + H+ (R01975, EC 1.1.1.35). Catalysed by 3-hydroxyacyl-CoA dehydrogenase / enoyl-CoA hydratase / 3-hydroxybutyryl-CoA epimerase: CAP2UW1_3462; 3-hydroxyacyl-CoA dehydrogenase: CAP2UW1_3459.
D-Ribulose 1,5-bisphosphate => 2-Phosphoglycolate + 3-Phospho-D-glycerate. D-Ribulose 1,5-bisphosphate + Oxygen <=> 3-Phospho-D-glycerate + 2-Phosphoglycolate (R03140, EC 4.1.1.39). Catalysed by ribulose-bisphosphate carboxylase large chain: CAP2UW1_0825.
Hydrogen peroxide => Oxygen. 2 Hydrogen peroxide <=> Oxygen + 2 H2O (R00009, EC 1.11.1.6). Catalysed by catalase: CAP2UW1_2325.
Acetate => Acetyl-CoA. ATP + Acetate + CoA <=> AMP + Diphosphate + Acetyl-CoA (R00235, EC 6.2.1.1). Catalysed by acetyl-CoA synthetase: CAP2UW1_2035, CAP2UW1_2247, CAP2UW1_3755.
10-Formyltetrahydrofolate => 5,10-Methenyltetrahydrofolate. 5,10-Methenyltetrahydrofolate + H2O <=> 10-Formyltetrahydrofolate + H+ (R01655, EC 3.5.4.9). Catalysed by methylenetetrahydrofolate dehydrogenase (NADP+) / methenyltetrahydrofolate cyclohydrolase: CAP2UW1_1830.
5,10-Methenyltetrahydrofolate => 5,10-Methylenetetrahydrofolate. 5,10-Methylenetetrahydrofolate + NADP+ <=> 5,10-Methenyltetrahydrofolate + NADPH (R01220, EC 1.5.1.5). Catalysed by methylenetetrahydrofolate dehydrogenase (NADP+) / methenyltetrahydrofolate cyclohydrolase: CAP2UW1_1830.
5,10-Methylenetetrahydrofolate => 5-Methyltetrahydrofolate. 5-Methyltetrahydrofolate + NAD+ <=> 5,10-Methylenetetrahydrofolate + NADH + H+ (R07168, EC 1.5.1.54). Catalysed by methylenetetrahydrofolate reductase (NADH): CAP2UW1_0395.
Propanoyl-CoA => Propenoyl-CoA. Electron-transferring flavoprotein + Propanoyl-CoA <=> Reduced electron-transferring flavoprotein + Propenoyl-CoA (R04432, EC 1.3.8.1). Catalysed by butyryl-CoA dehydrogenase: CAP2UW1_4332.
D-Ribose 5-phosphate <=> 5-Phospho-alpha-D-ribose 1-diphosphate. ATP + D-Ribose 5-phosphate <=> AMP + 5-Phospho-alpha-D-ribose 1-diphosphate (R01049, EC 2.7.6.1). Catalysed by ribose-phosphate pyrophosphokinase: CAP2UW1_2734.
D-Glyceraldehyde => D-Glycerate. D-Glyceraldehyde + H2O + Oxidized ferredoxin <=> D-Glycerate + H+ + Reduced ferredoxin (R08571, EC 1.2.7.5). Catalysed by aldehyde:ferredoxin oxidoreductase: CAP2UW1_0307.
Pyruvate => Acetyl-CoA. Pyruvate + CoA + NAD+ <=> Acetyl-CoA + CO2 + NADH + H+ (R00209, EC 1.2.1.104). Catalysed by pyruvate dehydrogenase E1 component: CAP2UW1_1838; dihydrolipoyl dehydrogenase: CAP2UW1_1840, CAP2UW1_2390, CAP2UW1_4249; pyruvate dehydrogenase E2 component (dihydrolipoyllysine-residue acetyltransferase): CAP2UW1_1839.
Butanoyl-CoA => Crotonoyl-CoA. Butanoyl-CoA + FAD <=> FADH2 + Crotonoyl-CoA (R01175, EC 1.3.8.1). Catalysed by butyryl-CoA dehydrogenase: CAP2UW1_4332.
(S)-3-Hydroxybutanoyl-CoA <=> Acetoacetyl-CoA. (S)-3-Hydroxybutanoyl-CoA + NADP+ <=> Acetoacetyl-CoA + NADPH + H+ (R01976, EC 1.1.1.157). Catalysed by 3-hydroxybutyryl-CoA dehydrogenase: CAP2UW1_2758.
2-Oxoglutarate => Succinyl-CoA. 2-Oxoglutarate + CoA + NAD+ <=> Succinyl-CoA + CO2 + NADH + H+ (R08549, EC 1.2.1.105). Catalysed by 2-oxoglutarate dehydrogenase E1 component: CAP2UW1_2388; dihydrolipoyl dehydrogenase: CAP2UW1_1840, CAP2UW1_2390, CAP2UW1_4249; 2-oxoglutarate dehydrogenase E2 component (dihydrolipoamide succinyltransferase): CAP2UW1_2389.
alpha-D-Glucose 6-phosphate <=> beta-D-Fructose 6-phosphate (R02740, EC 5.3.1.9). Catalysed by glucose-6-phosphate isomerase: CAP2UW1_2124.
L-Serine => Ammonia + Pyruvate. L-Serine <=> Pyruvate + Ammonia (R00220, EC 4.3.1.17, 4.3.1.19). Catalysed by L-serine dehydratase: CAP2UW1_0154; threonine dehydratase: CAP2UW1_0262, CAP2UW1_2349.
Formaldehyde => Formate. S-Formylglutathione + H2O <=> Formate + Glutathione (R00527, EC 3.1.2.12). Catalysed by S-formylglutathione hydrolase: CAP2UW1_1903.
Formaldehyde => Formate. S-(Hydroxymethyl)glutathione + NAD+ <=> S-Formylglutathione + NADH + H+ (R06983, EC 1.1.1.284). Catalysed by S-(hydroxymethyl)glutathione dehydrogenase / alcohol dehydrogenase: CAP2UW1_1902.

This pathway is Carbon metabolism - Candidatus Accumulibacter phosphatis.
KEGG pathway app01200
Class: Pathway map

Carbon metabolism is the most basic aspect of life. This map presents an overall view of central carbon metabolism, where the number of carbons is shown for each compound denoted by a circle, excluding a cofactor (CoA, CoM, THF, or THMPT) that is replaced by an asterisk. The map contains carbon utilization pathways of glycolysis (map00010), pentose phosphate pathway (map00030), and citrate cycle (map00020), and six known carbon fixation pathways (map00710 and map00720) as well as some pathways of methane metabolism (map00680). The six carbon fixation pathways are: (1) reductive pentose phosphate cycle (Calvin cycle) in plants and cyanobacteria that perform oxygenic photosynthesis, (2) reductive citrate cycle in photosynthetic green sulfur bacteria and some chemolithoautotrophs, (3) 3-hydroxypropionate bi-cycle in photosynthetic green nonsulfur bacteria, two variants of 4-hydroxybutyrate pathways in Crenarchaeota called (4) hydroxypropionate-hydroxybutyrate cycle and (5) dicarboxylate-hydroxybutyrate cycle, and (6) reductive acetyl-CoA pathway in methanogenic bacteria.

Modules complete in this genome:
Serine biosynthesis, glycerate-3P => serine (M00020)
Cysteine biosynthesis, serine => cysteine (M00021)
Citrate cycle, first carbon oxidation, oxaloacetate => 2-oxoglutarate (M00010)
Citrate cycle, second carbon oxidation, 2-oxoglutarate => oxaloacetate (M00011)
Glyoxylate cycle (M00012)
Glycolysis, core module involving three-carbon compounds (M00002)
PRPP biosynthesis, ribose-5P => PRPP (M00005)
Glycolysis (Embden-Meyerhof pathway), glucose => pyruvate (M00001)
Citrate cycle (TCA cycle, Krebs cycle) (M00009)
Glycine cleavage system (M00621)
Phosphate acetyltransferase-acetate kinase pathway, acetyl-CoA => acetate (M00579)
CAM (Crassulacean acid metabolism), dark (M00168)
Pyruvate oxidation, pyruvate => acetyl-CoA (M00307)
CAM (Crassulacean acid metabolism), light (M00169)
Methylcitrate cycle (M00982)
